Model Exported from COBRA Toolbox (saranicolesousa/Project): Valine, leucine, and isoleucine metabolism
Organism: Lactiplantibacillus plantarum WCFS1
3 reactions and 2 genes.
The model file names no subsystems; reactions are grouped by the subsystem or pathway that their identifiers have in BiGG, VMH, KEGG or MetaCyc, so a group may be only a fragment of its pathway.

1. 2 aceto 2 hydroxybutanoate synthase (ACHBS), EC 2.2.1.6
   2 Oxobutanoate + H + Pyruvate → S 2 Aceto 2 hydroxybutanoate + CO2  (cytosol)
   Genes: COBRAProtein140 [lp_1005]
   KEGG R08648; MetaNetX MNXR95260

2. acetolactate synthase Also catalyzes ACHBS (ACLS), EC 2.2.1.6
   H + 2 Pyruvate → S 2 Acetolactate + CO2  (cytosol)
   Genes: COBRAProtein140 [lp_1005]
   KEGG R00226; MetaNetX MNXR95271

3. leucine transaminase (LEUTA), EC 2.6.1.42, 2.6.1.6, 2.6.1.67
   2 Oxoglutarate + L Leucine ⇌ 4 Methyl 2 oxopentanoate + L Glutamate  (cytosol)
   Genes: COBRAProtein283 [lp_2390]
   KEGG R01090; MetaNetX MNXR96229